alkane biosynthesis I in an organism or community that the file does not name
Subsystem of akk_GCF_023516715.1 (Zhangjyfree/fast-mic-manuscript), a genome-scale metabolic model of an organism or community that the file does not name. It holds 4 reactions and 1 gene.

1. myristate-[acyl-carrier-protein] ligase (rxn08014_c0), EC 6.2.1.20
   ATP + ACP + Myristic acid => PPi + H+ + AMP + Myristoyl-ACP  (cytosol)
   Genes: NZ_JAMGSI010000001_1_559

2. laurate-[acyl-carrier-protein] ligase (rxn08020_c0), EC 6.2.1.20
   ATP + ACP + ddca => PPi + H+ + AMP + Dodecanoyl-ACP  (cytosol)
   Genes: NZ_JAMGSI010000001_1_559

3. acyl-[acyl-carrier-protein] synthetase  (n-C10:0) (rxn08021_c0), EC 6.2.1.20
   ATP + ACP + Decanoate => PPi + H+ + AMP + Decanoyl-ACP  (cytosol)
   Genes: NZ_JAMGSI010000001_1_559

4. acyl-[acyl-carrier-protein] synthetase  (n-C8:0) (rxn08022_c0), EC 6.2.1.20
   ATP + ACP + octanoate => PPi + H+ + AMP + Octanoyl-ACP  (cytosol)
   Genes: NZ_JAMGSI010000001_1_559